iVS941_fixed (DanniD3/REI601M_lokaverkefni): Methionine Metabolism
Organism: an organism or community that the file does not name
6 reactions.
The model file names no subsystems; reactions are grouped by the subsystem or pathway that their identifiers have in BiGG, VMH, KEGG or MetaCyc, so a group may be only a fragment of its pathway.

1. homoserine O-trans-acetylase, EC 2.3.1.31
   hom-L + Acetyl-CoA <=> Coenzyme A + O Acetyl L homoserine C6H11NO4  (cytoplasm)

2. O-acetylhomoserine thiol-lyase, EC 2.5.1.49
   Hydrogen sulfide + O Acetyl L homoserine C6H11NO4 => H+ + Acetate + hcys-L  (cytoplasm)

3. methionine synthase, EC 2.1.1.13
   hcys-L + 5-Methyltetrahydrofolate => H+ + 5,6,7,8-Tetrahydrofolate + met-L  (cytoplasm)

4. methionine adenosyltransferase, EC 2.5.1.6
   ATP C10H12N5O13P3 + H2O + met-L => Phosphate + Diphosphate + S-Adenosyl-L-methionine  (cytoplasm)

5. diphthine synthase, EC 2.1.1.98
   S-Adenosyl-L-methionine + 2 3 Carboxy 3 aminopropyl L histidine C10H16N4O4 => H+ + S-Adenosyl-L-homocysteine + 2 3 Carboxy 3 methylammonio propyl L histidine C11H18N4O4  (cytoplasm)

6. methionine g-lyase, EC 4.4.1.11
   H2O + met-L => Ammonium + 2-Oxobutanoate + Methanethiol CH4S  (cytoplasm)